A KEGG organism pathway
Organism: Borreliella afzelii K78 (Prokaryotes > Bacteria > Spirochaetota > Borreliella)
Projected from a reference pathway through KEGG orthologs, so not all of it need apply to this organism.

[Reaction sequence 1]
1. Glycerone phosphate <=> D-Glyceraldehyde 3-phosphate. D-Glyceraldehyde 3-phosphate <=> Glycerone phosphate (R01015, EC 5.3.1.1). Catalysed by triosephosphate isomerase (TIM): tpiA (BAFK78_054).
2. D-Glyceraldehyde 3-phosphate <=> 3-Phospho-D-glyceroyl phosphate. D-Glyceraldehyde 3-phosphate + Orthophosphate + NAD+ <=> 3-Phospho-D-glyceroyl phosphate + NADH + H+ (R01061, EC 1.2.1.12). Catalysed by glyceraldehyde 3-phosphate dehydrogenase (phosphorylating): gap (BAFK78_056).
3. 3-Phospho-D-glyceroyl phosphate <=> 3-Phospho-D-glycerate. ATP + 3-Phospho-D-glycerate <=> ADP + 3-Phospho-D-glyceroyl phosphate (R01512, EC 2.7.2.3). Catalysed by phosphoglycerate kinase: pgk (BAFK78_055).
4. 3-Phospho-D-glycerate <=> 2-Phospho-D-glycerate. 2-Phospho-D-glycerate <=> 3-Phospho-D-glycerate (R01518, EC 5.4.2.11). Catalysed by 2,3-bisphosphoglycerate-dependent phosphoglycerate mutase: gpmA (BAFK78_667).
5. 2-Phospho-D-glycerate <=> Phosphoenolpyruvate. 2-Phospho-D-glycerate <=> Phosphoenolpyruvate + H2O (R00658, EC 4.2.1.11). Catalysed by enolase 1/2/3: eno (BAFK78_330).
6. Phosphoenolpyruvate => Pyruvate. ATP + Pyruvate <=> ADP + Phosphoenolpyruvate (R00200, EC 2.7.1.40). Catalysed by pyruvate kinase: pyk (BAFK78_341).

[Reaction sequence 2]
1. beta-D-Glucose 6-phosphate => D-Glucono-1,5-lactone 6-phosphate. beta-D-Glucose 6-phosphate + NADP+ <=> D-Glucono-1,5-lactone 6-phosphate + NADPH + H+ (R02736, EC 1.1.1.363, 1.1.1.49). Catalysed by glucose-6-phosphate 1-dehydrogenase: zwf (BAFK78_645). Alternatively: beta-D-Glucose 6-phosphate + NAD+ <=> D-Glucono-1,5-lactone 6-phosphate + NADH + H+ (R10907, EC 1.1.1.363). Catalysed by glucose-6-phosphate 1-dehydrogenase: zwf.
2. D-Glucono-1,5-lactone 6-phosphate => 6-Phospho-D-gluconate. D-Glucono-1,5-lactone 6-phosphate + H2O <=> 6-Phospho-D-gluconate (R02035, EC 3.1.1.31). Catalysed by 6-phosphogluconolactonase: pgl (BAFK78_221).
3. 6-Phospho-D-gluconate => D-Ribulose 5-phosphate. 6-Phospho-D-gluconate + NADP+ <=> D-Ribulose 5-phosphate + CO2 + NADPH + H+ (R01528, EC 1.1.1.44). Catalysed by 6-phosphogluconate dehydrogenase: gnd (BAFK78_561). Alternatively: 6-Phospho-D-gluconate + NAD+ <=> D-Ribulose 5-phosphate + CO2 + NADH + H+ (R10221, EC 1.1.1.343). Catalysed by 6-phosphogluconate dehydrogenase: gnd.

[Reaction sequence 3]
1. Acetyl-CoA <=> Acetyl phosphate. Acetyl-CoA + Orthophosphate <=> CoA + Acetyl phosphate (R00230, EC 2.3.1.8). Catalysed by phosphate acetyltransferase: pta (BAFK78_591).
2. Acetyl phosphate <=> Acetate. ATP + Acetate <=> ADP + Acetyl phosphate (R00315, EC 2.7.2.1). Catalysed by acetate kinase: ackA (BAFK78_629).

[Reaction sequence 4 (genes listed for only part of it)]
1. alpha-D-Glucose => alpha-D-Glucose 6-phosphate. Reaction R01786 or R02189 or R09085. No gene is listed for this step.
2. alpha-D-Glucose 6-phosphate <=> D-Fructose 6-phosphate (R13199, EC 5.3.1.9). Catalysed by glucose-6-phosphate isomerase: pgi (BAFK78_741).
3. D-Fructose 6-phosphate => D-Fructose 1,6-bisphosphate. ATP + D-Fructose 6-phosphate <=> ADP + D-Fructose 1,6-bisphosphate (R00756, EC 2.7.1.11). Catalysed by 6-phosphofructokinase 1: pfk6 (BAFK78_738).
4. D-Fructose 1,6-bisphosphate <=> Glycerone phosphate + D-Glyceraldehyde 3-phosphate (R01068, EC 4.1.2.13). Catalysed by fructose-bisphosphate aldolase, class II: fbaA (BAFK78_443).
5. Glycerone phosphate <=> D-Glyceraldehyde 3-phosphate. Reaction R01015 (tpiA), as in step 1 of reaction sequence 1.
6. D-Glyceraldehyde 3-phosphate <=> 3-Phospho-D-glyceroyl phosphate. Reaction R01061 (gap), as in step 2 of reaction sequence 1.
7. 3-Phospho-D-glyceroyl phosphate <=> 3-Phospho-D-glycerate. Reaction R01512 (pgk), as in step 3 of reaction sequence 1.
8. 3-Phospho-D-glycerate <=> 2-Phospho-D-glycerate. Reaction R01518 (gpmA), as in step 4 of reaction sequence 1.
9. 2-Phospho-D-glycerate <=> Phosphoenolpyruvate. Reaction R00658 (eno), as in step 5 of reaction sequence 1.
10. Phosphoenolpyruvate => Pyruvate. Reaction R00200 (pyk), as in step 6 of reaction sequence 1.

[Further reactions]
* Acetoacetyl-CoA <=> Acetyl-CoA. 2 Acetyl-CoA <=> CoA + Acetoacetyl-CoA (R00238, EC 2.3.1.9). Catalysed by acetyl-CoA C-acetyltransferase: BAFK78_107.
* D-Erythrose 4-phosphate + Glycerone phosphate => Sedoheptulose 1,7-bisphosphate. Sedoheptulose 1,7-bisphosphate <=> Glycerone phosphate + D-Erythrose 4-phosphate (R01829, EC 4.1.2.13). Catalysed by fructose-bisphosphate aldolase, class II: fbaA.
* D-Ribose 5-phosphate <=> D-Ribulose 5-phosphate (R01056, EC 5.3.1.6). Catalysed by ribose 5-phosphate isomerase A: rpiA (BAFK78_666).
* Glycine => L-Serine. 5,10-Methylenetetrahydrofolate + Glycine + H2O <=> Tetrahydrofolate + L-Serine (R00945, EC 2.1.2.1). Catalysed by glycine hydroxymethyltransferase: glyA (BAFK78_603).
* 10-Formyltetrahydrofolate => 5,10-Methenyltetrahydrofolate. 5,10-Methenyltetrahydrofolate + H2O <=> 10-Formyltetrahydrofolate + H+ (R01655, EC 3.5.4.9). Catalysed by methylenetetrahydrofolate dehydrogenase (NADP+) / methenyltetrahydrofolate cyclohydrolase: folD (BAFK78_026).
* 5,10-Methenyltetrahydrofolate => 5,10-Methylenetetrahydrofolate. 5,10-Methylenetetrahydrofolate + NADP+ <=> 5,10-Methenyltetrahydrofolate + NADPH (R01220, EC 1.5.1.5). Catalysed by methylenetetrahydrofolate dehydrogenase (NADP+) / methenyltetrahydrofolate cyclohydrolase: folD.
* D-Ribose 5-phosphate <=> 5-Phospho-alpha-D-ribose 1-diphosphate. ATP + D-Ribose 5-phosphate <=> AMP + 5-Phospho-alpha-D-ribose 1-diphosphate (R01049, EC 2.7.6.1). Catalysed by ribose-phosphate pyrophosphokinase: prs (BAFK78_544).
* alpha-D-Glucose 6-phosphate <=> beta-D-Fructose 6-phosphate (R02740, EC 5.3.1.9). Catalysed by glucose-6-phosphate isomerase: pgi.

Name of this pathway: Carbon metabolism - Borreliella afzelii K78
KEGG pathway bafe01200
Class: Pathway map

[Modules complete in this genome]
* Glycolysis, core module involving three-carbon compounds (M00002)
* PRPP biosynthesis, ribose-5P => PRPP (M00005)
* Pentose phosphate pathway, oxidative phase, glucose-6P => ribulose-5P (M00006)
* Phosphate acetyltransferase-acetate kinase pathway, acetyl-CoA => acetate (M00579)
